Pathway: One carbon pool by folate - Candidatus Nitrosopumilus sp. SW
KEGG pathway niw00670
Organism: Candidatus Nitrosopumilus sp. SW (Prokaryotes > Archaea > Nitrososphaerota > Nitrosopumilus)
Genes are placed on KEGG's reference pathway by orthology. The organism may not use every step.
Class: Metabolism > Metabolism of cofactors and vitamins

## C1-unit interconversion, prokaryotes (module M00140, partly present)
1. Tetrahydrofolate <=> 5,10-Methylenetetrahydrofolate. 5,10-Methylenetetrahydrofolate + Glycine + H2O <=> Tetrahydrofolate + L-Serine (R00945, EC 2.1.2.1). Catalysed by glycine hydroxymethyltransferase: Nisw_05040.
2. 5,10-Methylenetetrahydrofolate <=> 5,10-Methenyltetrahydrofolate. 5,10-Methylenetetrahydrofolate + NADP+ <=> 5,10-Methenyltetrahydrofolate + NADPH (R01220, EC 1.5.1.5). Catalysed by methylenetetrahydrofolate dehydrogenase (NADP+) / methenyltetrahydrofolate cyclohydrolase: Nisw_07875.
3. 5,10-Methenyltetrahydrofolate <=> 10-Formyltetrahydrofolate. 5,10-Methenyltetrahydrofolate + H2O <=> 10-Formyltetrahydrofolate + H+ (R01655, EC 3.5.4.9). Catalysed by methylenetetrahydrofolate dehydrogenase (NADP+) / methenyltetrahydrofolate cyclohydrolase: Nisw_07875.
4. 10-Formyltetrahydrofolate <=> Tetrahydrofolate. Reaction R00943. No gene is listed for this step.

## Methionine degradation (module M00035, partly present)
1. L-Methionine => S-Adenosyl-L-methionine. Orthophosphate + Diphosphate + S-Adenosyl-L-methionine <=> ATP + L-Methionine + H2O (R00177, EC 2.5.1.6). Catalysed by S-adenosylmethionine synthetase: Nisw_04520.
2. S-Adenosyl-L-methionine => S-Adenosyl-L-homocysteine. Reaction R04858. No gene is listed for this step.
3. S-Adenosyl-L-homocysteine => L-Homocysteine. S-Adenosyl-L-homocysteine + H2O <=> Adenosine + L-Homocysteine (R00192, EC 3.13.2.1). Catalysed by adenosylhomocysteinase: Nisw_08715.
4. L-Serine + L-Homocysteine => L-Cystathionine. Reaction R01290. No gene is listed for this step.

## Further reactions
* 5-Methyltetrahydrofolate <=> Tetrahydrofolate. 5-Methyltetrahydrofolate + L-Homocysteine <=> Tetrahydrofolate + L-Methionine (R00946, EC 2.1.1.13). Catalysed by 5-methyltetrahydrofolate--homocysteine methyltransferase: Nisw_07395, Nisw_07400.
* Folinic acid => 5,10-Methenyltetrahydrofolate. ATP + Folinic acid + H+ <=> ADP + Orthophosphate + 5,10-Methenyltetrahydrofolate (R02301, EC 6.3.3.2). Catalysed by 5-formyltetrahydrofolate cyclo-ligase: Nisw_07870.
* 5,10-Methenyltetrahydrofolate => Tetrahydrofolate. 5'-Phosphoribosylglycinamide + 5,10-Methenyltetrahydrofolate + H2O <=> 5'-Phosphoribosyl-N-formylglycinamide + Tetrahydrofolate (R04326, EC 2.1.2.2). Catalysed by phosphoribosylglycinamide formyltransferase 1: Nisw_07890.
* 10-Formyltetrahydrofolate => Tetrahydrofolate. 10-Formyltetrahydrofolate + H2O <=> Formate + Tetrahydrofolate (R00944, EC 3.5.1.10). Catalysed by formyltetrahydrofolate deformylase: Nisw_03835.
* 10-Formyltetrahydrofolate <=> Tetrahydrofolate. 10-Formyltetrahydrofolate + 5'-Phosphoribosylglycinamide <=> Tetrahydrofolate + 5'-Phosphoribosyl-N-formylglycinamide (R04325, EC 2.1.2.2). Catalysed by phosphoribosylglycinamide formyltransferase 1: Nisw_07890.
